One subsystem of Path2Models BMID000000140847, a genome-scale metabolic model of Chlamydophila felis (strain Fe/C-56): 13 reactions and 16 genes.
The model assigns no subsystems; reactions are grouped by the KEGG pathway of their KEGG reaction, so a group may be only a fragment of its pathway. Arrows are two-way because the pipeline did not curate directions.

reaction | equation | compartment | EC | gene rule | PMID
ATP:L-aspartate 4-phosphotransferase | ATP + L-aspartate(1-) <-> 4-phosphonato-L-aspartic acid(2-) + ADP | intracellular | 2.7.2.4 | CF0305 or MetaCyc_GJCG_317_MONOMER | -
L-Aspartate-4-semialdehyde:NADP+ oxidoreductase (phosphorylating) | H(+) + 4-phosphonato-L-aspartic acid(2-) + NADPH <-> L-aspartate 4-semialdehyde + NADP(+) + phosphate | intracellular | 1.2.1.11 | CF0304 or MetaCyc_GJCG_316_MONOMER | -
L-aspartate-4-semialdehyde hydro-lyase [adding pyruvate and cyclizing; (2S,4S)-4-hydroxy-2,3,4,5-tetrahydrodipicolinate-forming] | pyruvate + L-aspartate 4-semialdehyde <-> H(+) + H2O + (4S)-4-hydroxy-2,3,4,5-tetrahydro-(2S)-dipicolinate | intracellular | 4.3.3.-, 4.3.3.7 | CF0306 or MetaCyc_GJCG_318_MONOMER | -
L-homoserine:NADP+ oxidoreductase | H(+) + L-aspartate 4-semialdehyde + NADPH <-> L-homoserine zwitterion + NADP(+) | intracellular | 1.1.1.3 | MetaCyc_GJCG_317_MONOMER | -
2,3,4,5-Tetrahydrodipicolinate:NADP+ oxidoreductase | H(+) + NADPH + (S)-2,3-dihydrodipicolinate <-> (S)-2,3,4,5-tetrahydrodipicolinate(2-) + NADP(+) | intracellular | 1.3.1.26 | CF0303 | -
LL-2,6-diaminoheptanedioate:2-oxoglutarate aminotransferase | H(+) + H2O + (S)-2,3,4,5-tetrahydrodipicolinate(2-) + L-glutamate <-> 2-oxoglutarate + (2S,6S)-2,6-diaminopimelic acid dizwitterion | intracellular | 2.6.1.83 | CF0757 or MetaCyc_GJCG_784_MONOMER | -
LL-2,6-Diaminoheptanedioate 2-epimerase | (2S,6S)-2,6-diaminopimelic acid dizwitterion <-> meso-2,6-diaminopimelic acid dizwitterion | intracellular | 5.1.1.7 | CF0780 or MetaCyc_GJCG_807_MONOMER | -
UDP-N-acetylmuramoyl-L-alanyl-D-glutamate:(L)-meso-2,6-diaminoheptanedioate gamma-ligase (ADP-forming) | H(+) + UDP-N-acetylmuramoyl-L-alanyl-D-gamma-glutamyl-meso-2,6-diaminoheptanedioate(4-) + ADP + phosphate <-> ATP + meso-2,6-diaminopimelic acid dizwitterion + UDP-N-acetylmuramoyl-L-alanyl-D-glutamate(4-) | intracellular | 6.3.2.13 | CF0632 or MetaCyc_GJCG_658_MONOMER | -
meso-2,6-diaminoheptanedioate carboxy-lyase (L-lysine-forming) | H(+) + meso-2,6-diaminopimelic acid dizwitterion <-> CO(2) + L-lysinium(1+) | intracellular | 4.1.1.20 | - | -
N-Succinyl-LL-2,6-diaminoheptanedioate amidohydrolase | succinate(2-) + (2S,6S)-2,6-diaminopimelic acid dizwitterion <-> N-(3-carboxylatopropionyl)-LL-2,6-diaminopimelate(2-) + H2O | intracellular | 3.5.1.18 | MetaCyc_GJCG_241_MONOMER | -
2,3,4,5-Tetrahydrodipicolinate:NAD+ oxidoreductase | H(+) + NADH(2-) + (S)-2,3-dihydrodipicolinate <-> (S)-2,3,4,5-tetrahydrodipicolinate(2-) + NAD(+) | intracellular | 1.3.1.26 | CF0303 | -
R04336 | H(+) + H2O + (S)-2,3,4,5-tetrahydrodipicolinate(2-) <-> (S)-2-amino-6-oxopimelate | intracellular | 3.5.99.- | - | -
UDP-N-acetylmuramoyl-L-alanyl-D-glutamyl-meso-2,6-diaminoheptanedioate:D-alanyl-D-alanine ligase(ADP-forming) | H(+) + UDP-N-acetylmuramoyl-L-alanyl-D-glutamyl-6-carboxy-L-lysyl-D-alanyl-D-alanine + ADP + phosphate <-> UDP-N-acetylmuramoyl-L-alanyl-D-gamma-glutamyl-meso-2,6-diaminoheptanedioate(4-) + ATP + D-alanyl-D-alanine | intracellular | 6.3.2.10, 6.3.2.15 | CF0147 or MetaCyc_GJCG_155_MONOMER | -

Subsystem: Lysine biosynthesis